iIT341 (SBRG/bigg_models): Urea Cycle
Organism: Helicobacter pylori 26695
5 reactions and 7 genes.

- L-Arginine + H2O → Ornithine + Urea in the cytosol. Arginase (EC 3.5.3.1), encoded by HP1399.
- Ornithine + Carbamoyl phosphate → Phosphate + L-Citrulline + H+ in the cytosol. OCBTi, no gene assigned.
- L-Aspartate + ATP + L-Citrulline → H+ + AMP + N(omega)-(L-Arginino)succinate + Diphosphate in the cytosol. Argininosuccinate synthase (EC 6.3.4.5), no gene assigned.
- N(omega)-(L-Arginino)succinate ⇌ Fumarate + L-Arginine in the cytosol. Argininosuccinate lyase (EC 4.3.2.1), no gene assigned.
- 2 H+ + Urea + H2O → CO2 + 2 Ammonium in the cytosol. Urease (EC 3.5.1.5), encoded by (HP0069) and (HP0068) and (HP0067) and (HP0073) and (HP0070) and (HP0072).

Genes: HP1399, HP0069, HP0068, HP0067, HP0073, HP0070, HP0072